Glycine, serine and threonine metabolism in Cellulophaga lytica (strain ATCC 23178 / DSM 7489 / JCM 8516 / NBRC 14961 / NCIMB 1423 / VKM B-1433 / Cy l20)
Subsystem of Path2Models BMID000000141462, a genome-scale metabolic model of Cellulophaga lytica (strain ATCC 23178 / DSM 7489 / JCM 8516 / NBRC 14961 / NCIMB 1423 / VKM B-1433 / Cy l20). It holds 30 reactions and 57 genes.
The model assigns no subsystems; reactions are grouped by the KEGG pathway of their KEGG reaction, so a group may be only a fragment of its pathway. Arrows are two-way because the pipeline did not curate directions.

- H2O + L-cystathionine dizwitterion <-> homocysteine zwitterion + L-serine in the intracellular. L-serine hydro-lyase (adding homocysteine; L-cystathionine-forming) (EC 4.2.1.22), encoded by CELLY_RS11065 or capA.
- homocysteine zwitterion + betaine <-> N,N-dimethylglycine zwitterion + L-methionine zwitterion in the intracellular. Trimethylaminoacetate:L-homosysteine S-methyltransferase (EC 2.1.1.5), encoded by metE or CELLY_RS09930 or metH.
- (6R)-5,10-methylenetetrahydrofolate + H2O + glycine <-> L-serine + (6S)-5,6,7,8-tetrahydrofolate in the intracellular. 5,10-Methylenetetrahydrofolate:glycine hydroxymethyltransferase (EC 2.1.2.1), encoded by glyA or gcvT or MetaCyc_GHJM_2708_MONOMER or MetaCyc_GHJM_2707_MONOMER.
- NH4(+) + pyruvate <-> L-serine in the intracellular. L-serine ammonia-lyase (EC 4.2.1.13, 4.3.1.15, 4.3.1.17, 4.3.1.19), encoded by CELLY_RS13485 or ilvA or MetaCyc_GHJM_2731_MONOMER.
- H(+) + CMP + 3-sn-phosphatidyl-L-serine <-> a CDP-diacylglycerol + L-serine in the intracellular. CDP-diacylglycerol:L-serine 3-phosphatidyltransferase (EC 2.7.8.8), encoded by CELLY_RS00175.
- H2O + D-glyceraldehyde 3-phosphate + L-tryptophan zwitterion <-> L-serine + (1S,2R)-1-C-(indol-3-yl)glycerol 3-phosphate(2-) in the intracellular. L-serine hydro-lyase [adding 1-C-(indol-3-yl)glycerol 3-phosphate; L-tryptophan and glyceraldehyde-3-phosphate-forming] (EC 4.2.1.20), encoded by trpB or trpA or MetaCyc_GHJM_562_MONOMER or MetaCyc_GHJM_563_MONOMER.
- H2O + L-cysteine zwitterion <-> H(+) + L-serine + hydrogen sulfide in the intracellular. L-serine hydro-lyase (adding hydrogen sulfide, L-cysteine-forming) (EC 4.2.1.22, 4.4.1.1), encoded by CELLY_RS11065 or capA.
- L-serine + glyoxylate <-> glycine + 3-hydroxypyruvate in the intracellular. L-Serine:glyoxylate aminotransferase (EC 2.6.1.45), encoded by glyA.
- glycine + acetaldehyde <-> L-allothreonine zwitterion in the intracellular. L-Allothreonine acetaldehyde-lyase (EC 4.1.2.48, 4.1.2.49, 4.1.2.5), encoded by CELLY_RS13660.
- glycine + acetaldehyde <-> L-threonine zwitterion in the intracellular. L-threonine acetaldehyde-lyase (glycine-forming) (EC 4.1.2.48, 4.1.2.5), encoded by CELLY_RS13660 or MetaCyc_GHJM_2768_MONOMER.
- NH4(+) + 2-oxobutanoate <-> L-threonine zwitterion in the intracellular. L-threonine ammonia-lyase (2-oxobutanoate-forming) (EC 4.3.1.19), encoded by ilvA or MetaCyc_GHJM_2803_MONOMER.
- O-phosphonato-L-homoserine(2-) + H2O <-> L-threonine zwitterion + phosphate in the intracellular. O-phospho-L-homoserine phosphate-lyase (adding water;L-threonine-forming) (EC 4.2.3.1, 4.2.99.2), encoded by thrC or MetaCyc_GHJM_286_MONOMER.
- 2 H(+) + NADH(2-) + L-2-amino-3-oxobutanoate <-> L-threonine zwitterion + NAD(+) in the intracellular. L-threonine:NAD+ oxidoreductase (EC 1.1.1.103), encoded by MetaCyc_GHJM_415_MONOMER or MetaCyc_GHJM_428_MONOMER or MetaCyc_GHJM_1604_MONOMER.
- H(+) + NADH(2-) + 3-phospho-hydroxypyruvate <-> 3-phospho-D-glycerate + NAD(+) in the intracellular. 3-Phospho-D-glycerate:NAD+ 2-oxidoreductase (EC 1.1.1.95), encoded by serA or CELLY_RS08810 or CELLY_RS15025 or MetaCyc_GHJM_1789_MONOMER or MetaCyc_GHJM_3044_MONOMER.
- 3-phospho-D-glycerate <-> 2-phospho-D-glycerate in the intracellular. 2-Phospho-D-glycerate 2,3-phosphomutase (EC 5.4.2.1, 5.4.2.4), encoded by gpmI or MetaCyc_GHJM_2701_MONOMER or MetaCyc_GHJM_632_MONOMER.
- H(+) + 3-phospho-D-glycerate + ADP <-> D-glycerate + ATP in the intracellular. ATP:(R)-glycerate 3-phosphotransferase (EC 2.7.1.31), encoded by CELLY_RS03535 or MetaCyc_GHJM_718_MONOMER.
- H(+) + NADH(2-) + L-aspartate 4-semialdehyde <-> L-homoserine zwitterion + NAD(+) in the intracellular. L-Homoserine:NAD+ oxidoreductase (EC 1.1.1.3), encoded by thrA.
- H(+) + O-phosphonato-L-homoserine(2-) + ADP <-> ATP + L-homoserine zwitterion in the intracellular. ATP:L-homoserine O-phosphotransferase (EC 2.7.1.39), encoded by CELLY_RS12125 or MetaCyc_GHJM_2456_MONOMER.
- H(+) + L-aspartate 4-semialdehyde + NADPH <-> L-homoserine zwitterion + NADP(+) in the intracellular. L-homoserine:NADP+ oxidoreductase (EC 1.1.1.3), encoded by thrA or MetaCyc_GHJM_2457_MONOMER.
- H(+) + 4-phosphonato-L-aspartic acid(2-) + NADPH <-> L-aspartate 4-semialdehyde + NADP(+) + phosphate in the intracellular. L-Aspartate-4-semialdehyde:NADP+ oxidoreductase (phosphorylating) (EC 1.2.1.11), encoded by CELLY_RS05940 or MetaCyc_GHJM_1207_MONOMER.
- H(+) + NADH(2-) + lipoylprotein <-> dihydrolipoylprotein + NAD(+) in the intracellular. dihydrolipoylprotein:NAD+ oxidoreductase (EC 1.8.1.4), encoded by lpdA or lpdA.
- NH4(+) + dihydrolipoylprotein + (6R)-5,10-methylenetetrahydrofolate <-> (6S)-5,6,7,8-tetrahydrofolate + S(8)-aminomethyldihydrolipoylprotein in the intracellular. S-aminomethyldihydrolipoylprotein:(6S)-tetrahydrofolate aminomethyltransferase (ammonia-forming) (EC 2.1.2.10), encoded by gcvT or glyA.
- CO(2) + S(8)-aminomethyldihydrolipoylprotein <-> glycine + lipoylprotein in the intracellular. glycine:lipoylprotein oxidoreductase (decarboxylating and acceptor-aminomethylating) (EC 1.4.4.2), encoded by gcvP.
- H(+) + CoA + L-2-amino-3-oxobutanoate <-> acetyl-CoA(4-) + glycine in the intracellular. Acetyl-CoA:glycine C-acetyltransferase (EC 2.3.1.29, 2.3.1.37), encoded by kbl or capB or MetaCyc_GHJM_1271_MONOMER.
- H2O + O-phospho-L-serine <-> L-serine + phosphate in the intracellular. O-phospho-L-serine phosphohydrolase (EC 3.1.3.2, 3.1.3.26, 3.1.3.3, 3.1.3.8), no gene assigned.
- ATP + L-aspartate(1-) <-> 4-phosphonato-L-aspartic acid(2-) + ADP in the intracellular. ATP:L-aspartate 4-phosphotransferase (EC 2.7.2.4), encoded by CELLY_RS08780 or thrA or MetaCyc_GHJM_1783_MONOMER or MetaCyc_GHJM_2002_MONOMER or MetaCyc_GHJM_2457_MONOMER.
- 2-oxoglutarate + O-phospho-L-serine <-> 3-phospho-hydroxypyruvate + L-glutamate in the intracellular. 3-Phosphoserine:2-oxoglutarate aminotransferase (EC 2.6.1.52), encoded by serC or MetaCyc_GHJM_3043_MONOMER.
- H(+) + L-2,4-diazaniumylbutyrate <-> CO(2) + propane-1,3-diamine in the intracellular. L-2,4-diaminobutanoate carboxy-lyase (EC 4.1.1.86), encoded by CELLY_RS12795 or MetaCyc_GHJM_226_MONOMER or MetaCyc_GHJM_1952_MONOMER or MetaCyc_GHJM_2592_MONOMER.
- H2O + L-cystathionine dizwitterion <-> NH4(+) + 2-oxobutanoate + L-cysteine zwitterion in the intracellular. L-cystathionine cysteine-lyase (deaminating; 2-oxobutanoate-forming) (EC 4.4.1.1), encoded by MetaCyc_GHJM_1091_MONOMER or MetaCyc_GHJM_3078_MONOMER.
- NH4(+) + hydrogen peroxide + methylglyoxal <-> ammonioacetone + H2O + dioxygen in the intracellular. aminoacetone:oxygen oxidoreductase(deaminating) (EC 1.4.3.21, 1.4.3.4), no gene assigned.